GCA_000742135.1 (dienerlab/2026_strain_course): gallate degradation I
Organism: an organism or community that the file does not name
7 reactions and 3 genes.

1. 4-hydroxy-4-methyl-2-oxoglutarate pyruvate-lyase (pyruvate-forming), EC 4.1.3.17
   Parapyruvate <=> 2 Pyruvate  (cytosol)
   Genes: KN046818_1_4551

2. 4-carboxy-4-hydroxy-2-oxoadipate oxaloacetate-lyase (pyruvate-forming), EC 4.1.3.17
   4-Carboxy-4-hydroxy-2-oxoadipate <=> Pyruvate + Oxaloacetate  (cytosol)
   Genes: KN046818_1_4551

3. 4-oxalcitromalate aldolase, EC 4.1.3.17
   4-oxalcitromalate <=> Pyruvate + Oxaloacetate  (cytosol)
   Genes: KN046818_1_4551

4. Gallic acid dioxygenase, EC 1.13.11.57
   O2 + Gallate => 2 H+ + 4-oxalomesaconate (keto form)  (cytosol)
   Genes: KN046818_1_4554

5. rxn03050, EC 4.2.1.83
   H2O + 4-Carboxy-2-hydroxy-cis,cis-muconate => 4-Carboxy-4-hydroxy-2-oxoadipate  (cytosol)
   Genes: KN046818_1_4552

6. 2-Hydroxy-4-oxobutane-1,2,4-tricarboxylate 2,3-hydro-lyase, EC 4.2.1.83
   4-Carboxy-4-hydroxy-2-oxoadipate <=> H2O + 4-Oxalomesaconate  (cytosol)
   Genes: KN046818_1_4552

7. 4-oxalomesaconate keto---enol-isomerase, EC 5.3.2.8
   4-Oxalomesaconate <=> 4-Carboxy-2-hydroxy-cis,cis-muconate  (cytosol)